A KEGG organism pathway
Organism: Halogeometricum borinquense (Prokaryotes > Archaea > Methanobacteriota > Halogeometricum) (part 2 of 2)
Derived from the reference map by orthology, which does not show that the pathway is active here.

## Reaction sequence 14 (genes listed for only part of it)
Step 2: Isochorismate => 2-Succinyl-5-enolpyruvyl-6-hydroxy-3-cyclohexene-1-carboxylate. Isochorismate + 2-Oxoglutarate <=> 2-Succinyl-5-enolpyruvyl-6-hydroxy-3-cyclohexene-1-carboxylate + CO2 (R08165, EC 2.2.1.9). Catalysed by 2-succinyl-5-enolpyruvyl-6-hydroxy-3-cyclohexene-1-carboxylate synthase: Hbor_17640.
Step 3: 2-Succinyl-5-enolpyruvyl-6-hydroxy-3-cyclohexene-1-carboxylate => (1R,6R)-6-Hydroxy-2-succinylcyclohexa-2,4-diene-1-carboxylate. Reaction R08166. No gene is listed for this step.
Step 4: (1R,6R)-6-Hydroxy-2-succinylcyclohexa-2,4-diene-1-carboxylate => 2-Succinylbenzoate. 2-Succinylbenzoate + H2O <=> (1R,6R)-6-Hydroxy-2-succinylcyclohexa-2,4-diene-1-carboxylate (R04031, EC 4.2.1.113). Catalysed by o-succinylbenzoate synthase: Hbor_17700.
Step 5: 2-Succinylbenzoate => 2-Succinylbenzoyl-CoA. ATP + 2-Succinylbenzoate + CoA <=> AMP + Diphosphate + 2-Succinylbenzoyl-CoA (R04030, EC 6.2.1.26). Catalysed by o-succinylbenzoate---CoA ligase: Hbor_18630.
Step 6: 2-Succinylbenzoyl-CoA => 1,4-Dihydroxy-2-naphthoyl-CoA. 2-Succinylbenzoyl-CoA <=> 1,4-Dihydroxy-2-naphthoyl-CoA + H2O (R07263, EC 4.1.3.36). Catalysed by naphthoate synthase: Hbor_17670.
Step 7: 1,4-Dihydroxy-2-naphthoyl-CoA => 1,4-Dihydroxy-2-naphthoate. Reaction R07262. No gene is listed for this step.
Step 8: 1,4-Dihydroxy-2-naphthoate + all-trans-Polyprenyl diphosphate => Demethylmenaquinol. all-trans-Polyprenyl diphosphate + 1,4-Dihydroxy-2-naphthoate <=> Demethylmenaquinol + Diphosphate + CO2 (R10757, EC 2.5.1.74). Catalysed by 1,4-dihydroxy-2-naphthoate polyprenyltransferase: Hbor_12860, Hbor_17690.
Step 9: Demethylmenaquinol => Menaquinol. Reaction R09736. No gene is listed for this step.

## Reaction sequence 15 (genes listed for only part of it)
Step 1: GTP => 2,5-Diamino-6-(5-phospho-D-ribosylamino)pyrimidin-4(3H)-one. Reaction R00425. No gene is listed for this step.
Step 2: 2,5-Diamino-6-(5-phospho-D-ribosylamino)pyrimidin-4(3H)-one => 2,5-Diamino-6-(5-phospho-D-ribitylamino)pyrimidin-4(3H)-one. 2,5-Diamino-6-(5-phospho-D-ribosylamino)pyrimidin-4(3H)-one + NADH + H+ <=> 2,5-Diamino-6-(5-phospho-D-ribitylamino)pyrimidin-4(3H)-one + NAD+ (R09375, EC 1.1.1.302). Catalysed by 2,5-diamino-6-(ribosylamino)-4(3H)-pyrimidinone 5'-phosphate reductase: Hbor_18920. Alternatively: 2,5-Diamino-6-(5-phospho-D-ribosylamino)pyrimidin-4(3H)-one + NADPH + H+ <=> 2,5-Diamino-6-(5-phospho-D-ribitylamino)pyrimidin-4(3H)-one + NADP+ (R09376, EC 1.1.1.302). Catalysed by 2,5-diamino-6-(ribosylamino)-4(3H)-pyrimidinone 5'-phosphate reductase: Hbor_18920.
Step 3: 2,5-Diamino-6-(5-phospho-D-ribitylamino)pyrimidin-4(3H)-one => 5-Amino-6-(5'-phospho-D-ribitylamino)uracil. Reaction R09377. No gene is listed for this step.
Step 4: 5-Amino-6-(5'-phospho-D-ribitylamino)uracil => 5-Amino-6-(1-D-ribitylamino)uracil. 5-Amino-6-(5'-phospho-D-ribitylamino)uracil + H2O <=> 5-Amino-6-(1-D-ribitylamino)uracil + Orthophosphate (R07280, EC 3.1.3.104). Catalysed by FMN hydrolase / 5-amino-6-(5-phospho-D-ribitylamino)uracil phosphatase: Hbor_10110.
Step 5: New starting compound: D-Ribulose 5-phosphate => L-3,4-Dihydroxybutan-2-one 4-phosphate. D-Ribulose 5-phosphate <=> L-3,4-Dihydroxybutan-2-one 4-phosphate + Formate (R07281, EC 4.1.99.12). Catalysed by 3,4-dihydroxy 2-butanone 4-phosphate synthase: Hbor_28450.
Step 6: 5-Amino-6-(1-D-ribitylamino)uracil + L-3,4-Dihydroxybutan-2-one 4-phosphate => 6,7-Dimethyl-8-(D-ribityl)lumazine. 5-Amino-6-(1-D-ribitylamino)uracil + L-3,4-Dihydroxybutan-2-one 4-phosphate <=> 6,7-Dimethyl-8-(D-ribityl)lumazine + 2 H2O + Orthophosphate (R04457, EC 2.5.1.78). Catalysed by 6,7-dimethyl-8-ribityllumazine synthase: Hbor_21510.
Step 7: 6,7-Dimethyl-8-(D-ribityl)lumazine => Riboflavin. 2 6,7-Dimethyl-8-(D-ribityl)lumazine <=> Riboflavin + 5-Amino-6-(1-D-ribitylamino)uracil (R00066, EC 2.5.1.9). Catalysed by riboflavin synthase: Hbor_27820.
Step 8: Riboflavin => FMN. Reaction R00549. No gene is listed for this step.
Step 9: FMN => FAD. Reaction R00161. No gene is listed for this step.

## Reaction sequence 16 (genes listed for only part of it)
Step 1: Cob(II)yrinate a,c diamide => Adenosyl cobyrinate a,c diamide. 2 ATP + 2 Cob(II)yrinate a,c diamide + [Reduced NADPH---hemoprotein reductase] <=> 2 Triphosphate + 2 Adenosyl cobyrinate a,c diamide + [Oxidized NADPH---hemoprotein reductase] (R12184, EC 2.5.1.17). Catalysed by cob(I)alamin adenosyltransferase: Hbor_08280; cob(I)alamin adenosyltransferase: Hbor_26080.
Step 2: Adenosyl cobyrinate a,c diamide => Adenosyl cobyrinate hexaamide. Adenosyl cobyrinate a,c diamide + 4 L-Glutamine + 4 ATP + 4 H2O <=> Adenosyl cobyrinate hexaamide + 4 L-Glutamate + 4 Orthophosphate + 4 ADP (R05225, EC 6.3.5.10). Catalysed by adenosylcobyric acid synthase: Hbor_26070.
Step 3: Adenosyl cobyrinate hexaamide => Adenosyl cobinamide. ATP + Adenosyl cobyrinate hexaamide + (R)-1-Aminopropan-2-ol <=> ADP + Orthophosphate + Adenosyl cobinamide (R07302, EC 6.3.1.10). Catalysed by adenosylcobinamide-phosphate synthase: Hbor_26170.
Step 4: Adenosyl cobinamide => Adenosyl cobinamide phosphate. Reaction R05221 or R06558. No gene is listed for this step.
* Alternative to steps 3-4: Adenosyl cobyrinate hexaamide => Adenosyl cobinamide phosphate. Adenosyl cobyrinate hexaamide + D-1-Aminopropan-2-ol O-phosphate + ATP <=> Adenosyl cobinamide phosphate + ADP + Orthophosphate (R06529, EC 6.3.1.10). Catalysed by adenosylcobinamide-phosphate synthase: Hbor_26170.
Step 5: Adenosyl cobinamide phosphate => Adenosine-GDP-cobinamide. Reaction R05222. No gene is listed for this step.
Step 6: New starting compound: Dimethylbenzimidazole => N1-(5-Phospho-alpha-D-ribosyl)-5,6-dimethylbenzimidazole. Reaction R04148. No gene is listed for this step.
Step 7: N1-(5-Phospho-alpha-D-ribosyl)-5,6-dimethylbenzimidazole => alpha-Ribazole. Reaction R04594. No gene is listed for this step.
Step 8: Adenosine-GDP-cobinamide + alpha-Ribazole => Cobamide coenzyme. Cobamide coenzyme + GMP <=> Adenosine-GDP-cobinamide + alpha-Ribazole (R05223, EC 2.7.8.26). Catalysed by adenosylcobinamide-GDP ribazoletransferase: Hbor_26160.

## Reaction sequence 17 (genes listed for only part of it)
Step 1: L-Aspartate => Iminoaspartate. L-Aspartate + Oxygen <=> Iminoaspartate + Hydrogen peroxide (R00481, EC 1.4.3.16). Catalysed by L-aspartate oxidase: Hbor_10040.
Step 2: Iminoaspartate => Quinolinate. Quinolinate + 2 H2O + Orthophosphate <=> Iminoaspartate + Glycerone phosphate (R04292, EC 2.5.1.72). Catalysed by quinolinate synthase: Hbor_10030.
Step 3: Quinolinate => Nicotinate D-ribonucleotide. Nicotinate D-ribonucleotide + Diphosphate + CO2 <=> Quinolinate + 5-Phospho-alpha-D-ribose 1-diphosphate (R03348, EC 2.4.2.19). Catalysed by nicotinate-nucleotide pyrophosphorylase (carboxylating): Hbor_10050.
Step 4: Nicotinate D-ribonucleotide => Deamino-NAD+. Reaction R03005. No gene is listed for this step.
Step 5: Deamino-NAD+ => NAD+. ATP + Deamino-NAD+ + Ammonia <=> AMP + Diphosphate + NAD+ (R00189, EC 6.3.1.5). Catalysed by NAD+ synthase: Hbor_04860.

## Reaction sequence 18 (genes listed for only part of it)
Step 1: L-Valine <=> 3-Methyl-2-oxobutanoic acid. L-Valine + 2-Oxoglutarate <=> 3-Methyl-2-oxobutanoic acid + L-Glutamate (R01214, EC 2.6.1.42). Catalysed by branched-chain amino acid aminotransferase: Hbor_25080, Hbor_28430.
Step 2: 3-Methyl-2-oxobutanoic acid => 2-Dehydropantoate. Reaction R01226 (Hbor_11590), as in step 1 of reaction sequence 1.
Step 3: 2-Dehydropantoate => (R)-Pantoate. Reaction R02472 (Hbor_01580), as in step 2 of reaction sequence 1.
Step 4: New starting compound: L-Aspartate => beta-Alanine. L-Aspartate <=> beta-Alanine + CO2 (R00489, EC 4.1.1.11). Catalysed by tyrosine decarboxylase / aspartate 1-decarboxylase: Hbor_24050.
Step 5: (R)-Pantoate + beta-Alanine => Pantothenate. Reaction R02473. No gene is listed for this step.

## Reaction sequence 19 (genes listed for only part of it)
Step 1: Octanoyl-[acp] => [Lipoyl-carrier protein E2]-N6-octanoyl-L-lysine. Reaction R12427. No gene is listed for this step.
Step 2: [Lipoyl-carrier protein E2]-N6-octanoyl-L-lysine => Enzyme N6-(dihydrolipoyl)lysine. [Lipoyl-carrier protein E2]-N6-octanoyl-L-lysine + [Fe-S] cluster scaffold protein carrying a [4Fe-4S]2+ cluster + 2 S-Adenosyl-L-methionine + 2 Reduced [2Fe-2S] ferredoxin + 8 H+ <=> Enzyme N6-(dihydrolipoyl)lysine + [Fe-S] cluster scaffold protein + 2 Hydrogen sulfide + 4 Fe2+ + 2 L-Methionine + 2 5'-Deoxyadenosine + 2 Oxidized [2Fe-2S] ferredoxin (R12423, EC 2.8.1.8). Catalysed by lipoyl synthase: Hbor_02980, Hbor_39900.
Step 3: From the substrate of step 1: Octanoyl-[acp] => [Glycine cleavage system H]-N6-octanoyl-L-lysine. Reaction R12428. No gene is listed for this step.
Step 4: [Glycine cleavage system H]-N6-octanoyl-L-lysine => Dihydrolipoylprotein. [Glycine cleavage system H]-N6-octanoyl-L-lysine + [Fe-S] cluster scaffold protein carrying a [4Fe-4S]2+ cluster + 2 S-Adenosyl-L-methionine + 2 Reduced [2Fe-2S] ferredoxin + 8 H+ <=> Dihydrolipoylprotein + [Fe-S] cluster scaffold protein + 2 Hydrogen sulfide + 4 Fe2+ + 2 L-Methionine + 2 5'-Deoxyadenosine + 2 Oxidized [2Fe-2S] ferredoxin (R12424, EC 2.8.1.8). Catalysed by lipoyl synthase: Hbor_02980, Hbor_39900.

## Further reactions
* L-Glutamate => L-Glutamyl-tRNA(Glu). tRNA(Glu) + L-Glutamate + ATP <=> L-Glutamyl-tRNA(Glu) + Diphosphate + AMP (R05578, EC 6.1.1.17). Catalysed by glutamyl-tRNA synthetase: Hbor_11940.
* Malonyl-[acp] methyl ester => 3-Ketoglutaryl-[acp] methyl ester. Malonyl-[acp] methyl ester + Malonyl-[acyl-carrier protein] <=> 3-Ketoglutaryl-[acp] methyl ester + CO2 + Acyl-carrier protein (R10115, EC 2.3.1.179). Catalysed by 3-oxoacyl-[acyl-carrier-protein] synthase II: Hbor_10510.
* 3-Ketoglutaryl-[acp] methyl ester => 3-Hydroxyglutaryl-[acp] methyl ester. 3-Ketoglutaryl-[acp] methyl ester + NADPH + H+ <=> 3-Hydroxyglutaryl-[acp] methyl ester + NADP+ (R10116, EC 1.1.1.100). Catalysed by 3-oxoacyl-[acyl-carrier protein] reductase: Hbor_10480, Hbor_22400, Hbor_27900, Hbor_30020, Hbor_34640, Hbor_37300.
* Glutaryl-[acp] methyl ester => 3-Ketopimeloyl-[acp] methyl ester. Glutaryl-[acp] methyl ester + Malonyl-[acyl-carrier protein] <=> 3-Ketopimeloyl-[acp] methyl ester + CO2 + Acyl-carrier protein (R10119, EC 2.3.1.179). Catalysed by 3-oxoacyl-[acyl-carrier-protein] synthase II: Hbor_10510.
* 3-Ketopimeloyl-[acp] methyl ester => 3-Hydroxypimeloyl-[acp] methyl ester. 3-Ketopimeloyl-[acp] methyl ester + NADPH + H+ <=> 3-Hydroxypimeloyl-[acp] methyl ester + NADP+ (R10120, EC 1.1.1.100). Catalysed by 3-oxoacyl-[acyl-carrier protein] reductase: Hbor_10480, Hbor_22400, Hbor_27900, Hbor_30020, Hbor_34640, Hbor_37300.
* Adenylyl-[sulfur-carrier protein] => Thiocarboxy-[sulfur-carrier protein]. [Enzyme]-S-sulfanylcysteine + Adenylyl-[sulfur-carrier protein] + Reduced acceptor <=> AMP + Thiocarboxy-[sulfur-carrier protein] + [Enzyme]-cysteine + Acceptor (R07461, EC 2.8.1.4). Catalysed by tRNA uracil 4-sulfurtransferase: Hbor_15670.
* 3-Hydroxy-L-kynurenine => 3-Hydroxyanthranilate. 3-Hydroxy-L-kynurenine + H2O <=> 3-Hydroxyanthranilate + L-Alanine (R02668, EC 3.7.1.3). Catalysed by kynureninase: Hbor_09110.
* 6-(Hydroxymethyl)-7,8-dihydropterin => Dihydropteroate. 6-(Hydroxymethyl)-7,8-dihydropterin + 4-Aminobenzoate <=> Dihydropteroate + H2O (R03066, EC 2.5.1.15). Catalysed by dihydropteroate synthase: Hbor_14350.
* 6-Hydroxymethyl-7,8-dihydropterin diphosphate => Dihydropteroate. 6-Hydroxymethyl-7,8-dihydropterin diphosphate + 4-Aminobenzoate <=> Diphosphate + Dihydropteroate (R03067, EC 2.5.1.15). Catalysed by dihydropteroate synthase: Hbor_14350.
* Dihydrofolate <=> Tetrahydrofolate. Tetrahydrofolate + NAD+ <=> Dihydrofolate + NADH + H+ (R00936, EC 1.5.1.3). Catalysed by dihydrofolate reductase: Hbor_14470.
* Dihydrofolate <=> Tetrahydrofolate. Tetrahydrofolate + NADP+ <=> Dihydrofolate + NADPH + H+ (R00939, EC 1.5.1.3). Catalysed by dihydrofolate reductase: Hbor_14470.
* UDP-glucose => UDP-glucuronate. UDP-glucose + H2O + 2 NAD+ <=> UDP-glucuronate + 2 NADH + 2 H+ (R00286, EC 1.1.1.22). Catalysed by UDPglucose 6-dehydrogenase: Hbor_16990.
* 7,8-Diaminononanoate => Dethiobiotin. ATP + 7,8-Diaminononanoate + CO2 <=> ADP + Orthophosphate + Dethiobiotin (R03182, EC 6.3.3.3). Catalysed by dethiobiotin synthetase: Hbor_32780.
* L-Tyrosine => Tyramine. L-Tyrosine <=> Tyramine + CO2 (R00736, EC 4.1.1.25). Catalysed by tyrosine decarboxylase / aspartate 1-decarboxylase: Hbor_24050.
* 3-Aminopropanal => beta-Alanine. 3-Aminopropanal + NAD+ + H2O <=> beta-Alanine + NADH + H+ (R00904, EC 1.2.1.3). Catalysed by aldehyde dehydrogenase (NAD+): Hbor_20540, Hbor_35500, Hbor_36330, Hbor_38310.
* Dihydrolipoylprotein => Enzyme N6-(dihydrolipoyl)lysine. Dihydrolipoylprotein + Lipoyl-carrier protein E2 <=> Glycine cleavage system H + Enzyme N6-(dihydrolipoyl)lysine (R12432, EC 2.3.1.204). Catalysed by lipoyl-[GcvH]:protein N-lipoyltransferase: Hbor_03970.
* D-Ribose 5-phosphate + D-Glyceraldehyde 3-phosphate + L-Glutamine => Pyridoxal phosphate. D-Ribose 5-phosphate + D-Glyceraldehyde 3-phosphate + L-Glutamine <=> Pyridoxal phosphate + L-Glutamate + 3 H2O + Orthophosphate (R10089, EC 4.3.3.6). Catalysed by pyridoxal 5'-phosphate synthase pdxS subunit: Hbor_07460; pyridoxal 5'-phosphate synthase pdxT subunit: Hbor_27580.
* 7,8-Dihydroneopterin 3'-triphosphate => 7,8-Dihydroneopterin. 7,8-Dihydroneopterin 3'-triphosphate + 3 H2O <=> 7,8-Dihydroneopterin + 3 Orthophosphate (R04620, EC 3.1.3.1). Catalysed by alkaline phosphatase D: Hbor_38190.
* Heme => Heme O. Heme + H2O + trans,trans-Farnesyl diphosphate <=> Heme O + Diphosphate (R07411, EC 2.5.1.141). Catalysed by heme o synthase: Hbor_21910.
* Heme O => Heme A. Heme O + H2O + 2 Acceptor <=> Heme A + 2 Reduced acceptor (R07412, EC 1.17.99.9). Catalysed by heme a synthase: Hbor_08720.
* 7,8-Dihydroneopterin 3'-triphosphate => 6-Pyruvoyltetrahydropterin. 7,8-Dihydroneopterin 3'-triphosphate <=> 6-Pyruvoyltetrahydropterin + Triphosphate (R04286, EC 4.2.3.12). Catalysed by 6-pyruvoyltetrahydropterin/6-carboxytetrahydropterin synthase: Hbor_14880.
* 4-Methyl-5-(2-phosphooxyethyl)thiazole + 4-Amino-5-hydroxymethyl-2-methylpyrimidine diphosphate => Thiamin monophosphate. 4-Amino-5-hydroxymethyl-2-methylpyrimidine diphosphate + 4-Methyl-5-(2-phosphooxyethyl)thiazole <=> Diphosphate + Thiamin monophosphate (R03223, EC 2.5.1.3). Catalysed by thiamine-phosphate pyrophosphorylase: Hbor_34620; hydroxymethylpyrimidine kinase / phosphomethylpyrimidine kinase / thiamine-phosphate diphosphorylase: Hbor_34650.
* NAD+ => NADP+. ATP + NAD+ <=> ADP + NADP+ (R00104, EC 2.7.1.23). Catalysed by NAD+ kinase: Hbor_07910, Hbor_23810.
* 6-Hydroxymethyl-7,8-dihydropterin diphosphate => N-[(7,8-Dihydropterin-6-yl)methyl]-4-(beta-D-ribofuranosyl)aniline 5'-phosphate. 6-Hydroxymethyl-7,8-dihydropterin diphosphate + 4-(beta-D-Ribofuranosyl)aniline 5'-phosphate <=> N-[(7,8-Dihydropterin-6-yl)methyl]-4-(beta-D-ribofuranosyl)aniline 5'-phosphate + Diphosphate (R10339, EC 2.5.1.105). Catalysed by 7,8-dihydropterin-6-yl-methyl-4-(beta-D-ribofuranosyl)aminobenzene 5'-phosphate synthase: Hbor_32400.
* Dihydrofolate <=> Folate. Dihydrofolate + NAD+ <=> Folate + NADH + H+ (R02235, EC 1.5.1.3). Catalysed by dihydrofolate reductase: Hbor_14470.
* Folate => Tetrahydrofolate. Tetrahydrofolate + 2 NAD+ <=> Folate + 2 NADH + 2 H+ (R00937, EC 1.5.1.3). Catalysed by dihydrofolate reductase: Hbor_14470.
* Folate => Tetrahydrofolate. Tetrahydrofolate + 2 NADP+ <=> Folate + 2 NADPH + 2 H+ (R00940, EC 1.5.1.3). Catalysed by dihydrofolate reductase: Hbor_14470.
* Dihydrofolate <=> Folate. Dihydrofolate + NADP+ <=> Folate + NADPH + H+ (R02236, EC 1.5.1.3). Catalysed by dihydrofolate reductase: Hbor_14470.
* Thiamine => 5-(2-Hydroxyethyl)-4-methylthiazole + 4-Amino-5-hydroxymethyl-2-methylpyrimidine. Thiamine + H2O <=> 4-Amino-5-hydroxymethyl-2-methylpyrimidine + 5-(2-Hydroxyethyl)-4-methylthiazole + H+ (R02133, EC 3.5.99.2). Catalysed by thiaminase (transcriptional activator TenA): Hbor_30560, Hbor_30570.
* 4-Amino-5-hydroxymethyl-2-methylpyrimidine => 4-Amino-2-methyl-5-(phosphooxymethyl)pyrimidine. ATP + 4-Amino-5-hydroxymethyl-2-methylpyrimidine <=> ADP + 4-Amino-2-methyl-5-(phosphooxymethyl)pyrimidine (R03471, EC 2.7.1.49). Catalysed by hydroxymethylpyrimidine kinase / phosphomethylpyrimidine kinase / thiamine-phosphate diphosphorylase: Hbor_34650.
* 5-(2-Hydroxyethyl)-4-methylthiazole => 4-Methyl-5-(2-phosphooxyethyl)thiazole. ATP + 5-(2-Hydroxyethyl)-4-methylthiazole <=> ADP + 4-Methyl-5-(2-phosphooxyethyl)thiazole (R04448, EC 2.7.1.50). Catalysed by hydroxyethylthiazole kinase: Hbor_34630.
* Enzyme N6-(dihydrolipoyl)lysine <=> Enzyme N6-(lipoyl)lysine. Enzyme N6-(dihydrolipoyl)lysine + NAD+ <=> Enzyme N6-(lipoyl)lysine + NADH + H+ (R07618, EC 1.8.1.4). Catalysed by dihydrolipoyl dehydrogenase: Hbor_02940, Hbor_39890.
* L-Methionine => S-Adenosyl-L-methionine. Orthophosphate + Diphosphate + S-Adenosyl-L-methionine <=> ATP + L-Methionine + H2O (R00177, EC 2.5.1.6). Catalysed by S-adenosylmethionine synthetase: Hbor_15700.
* Nicotinate => Nicotinate D-ribonucleotide. Nicotinate D-ribonucleotide + Diphosphate + ADP + Orthophosphate <=> Nicotinate + 5-Phospho-alpha-D-ribose 1-diphosphate + ATP + H2O + H+ (R01724, EC 6.3.4.21). Catalysed by nicotinate phosphoribosyltransferase: Hbor_04040, Hbor_39320.
* Cob(I)alamin => Cobamide coenzyme. ATP + Cob(I)alamin <=> Triphosphate + Cobamide coenzyme (R01492, EC 2.5.1.17). Catalysed by cob(I)alamin adenosyltransferase: Hbor_08280; cob(I)alamin adenosyltransferase: Hbor_26080.
* Octanoic acid => [Lipoyl-carrier protein E2]-N6-octanoyl-L-lysine. ATP + Octanoic acid + Lipoyl-carrier protein E2 <=> [Lipoyl-carrier protein E2]-N6-octanoyl-L-lysine + AMP + Diphosphate (R12429, EC 6.3.1.20). Catalysed by lipoate---protein ligase: Hbor_26350.
* 7,8-Dihydrobiopterin => Tetrahydrobiopterin. Tetrahydrobiopterin + NADP+ <=> 7,8-Dihydrobiopterin + NADPH + H+ (R11765, EC 1.5.1.3). Catalysed by dihydrofolate reductase: Hbor_14470.

This pathway is Biosynthesis of cofactors - Halogeometricum borinquense.
KEGG pathway hbo01240

## Modules complete in this genome
* Adenine ribonucleotide biosynthesis, IMP => ADP,ATP (M00049)
* De novo pyrimidine biosynthesis, glutamine (+ PRPP) => UMP (M00051)
* Pyrimidine ribonucleotide biosynthesis, UMP => UDP/UTP,CDP/CTP (M00052)
* C1-unit interconversion, prokaryotes (M00140)
* F420 biosynthesis, archaea (M00378)
* Heme biosynthesis, archaea, siroheme => heme (M00847)
* Molybdenum cofactor biosynthesis, GTP => molybdenum cofactor (M00880)
* Coenzyme A biosynthesis, archaea, 2-oxoisovalerate => 4-phosphopantoate => CoA (M00914)
* Pyridoxal phosphate biosynthesis, R5P + glyceraldehyde-3P + glutamine => pyridoxal-P (M00916)
* Biotin biosynthesis, BioU pathway, pimeloyl-ACP/CoA => biotin (M00950)
* Thiamine biosynthesis, archaea, AIR (+ NAD+) => TMP/TPP (M00896)
